Pathway: Amino sugar and nucleotide sugar metabolism - Bordetella pertussis CS
KEGG pathway bpc00520
Organism: Bordetella pertussis CS (Prokaryotes > Bacteria > Betaproteobacteria > Bordetella)
Derived from the reference map by orthology, which does not show that the pathway is active here.
Class: Metabolism > Glycan biosynthesis and metabolism

## UDP-MurNAc biosynthesis, Fru-6P => UDP-MurNAc (module M00995, complete in this genome)
Step 1: D-Fructose 6-phosphate => D-Glucosamine 6-phosphate. L-Glutamine + D-Fructose 6-phosphate <=> L-Glutamate + D-Glucosamine 6-phosphate (R00768, EC 2.6.1.16). Catalysed by glutamine---fructose-6-phosphate transaminase (isomerizing): glmS (BPTD_0673).
Step 2: D-Glucosamine 6-phosphate <=> alpha-D-Glucosamine 1-phosphate. alpha-D-Glucosamine 1-phosphate <=> D-Glucosamine 6-phosphate (R02060, EC 5.4.2.10). Catalysed by phosphoglucosamine mutase: mrsA (BPTD_1068).
Step 3: alpha-D-Glucosamine 1-phosphate => N-Acetyl-alpha-D-glucosamine 1-phosphate. Acetyl-CoA + alpha-D-Glucosamine 1-phosphate <=> CoA + N-Acetyl-alpha-D-glucosamine 1-phosphate (R05332, EC 2.3.1.157). Catalysed by bifunctional UDP-N-acetylglucosamine pyrophosphorylase / glucosamine-1-phosphate N-acetyltransferase: glmU (BPTD_3675).
Step 4: N-Acetyl-alpha-D-glucosamine 1-phosphate => UDP-N-acetyl-alpha-D-glucosamine. UTP + N-Acetyl-alpha-D-glucosamine 1-phosphate <=> Diphosphate + UDP-N-acetyl-alpha-D-glucosamine (R00416, EC 2.7.7.23). Catalysed by bifunctional UDP-N-acetylglucosamine pyrophosphorylase / glucosamine-1-phosphate N-acetyltransferase: glmU.
Step 5: UDP-N-acetyl-alpha-D-glucosamine => UDP-N-acetyl-3-(1-carboxyvinyl)-D-glucosamine. Phosphoenolpyruvate + UDP-N-acetyl-alpha-D-glucosamine <=> UDP-N-acetyl-3-(1-carboxyvinyl)-D-glucosamine + Orthophosphate (R00660, EC 2.5.1.7). Catalysed by UDP-N-acetylglucosamine 1-carboxyvinyltransferase: murA (BPTD_3710).
Step 6: UDP-N-acetyl-3-(1-carboxyvinyl)-D-glucosamine => UDP-N-acetylmuramate. UDP-N-acetylmuramate + NAD+ <=> UDP-N-acetyl-3-(1-carboxyvinyl)-D-glucosamine + NADH + H+ (R03191, EC 1.3.1.98). Catalysed by UDP-N-acetylmuramate dehydrogenase: murB (BPTD_2467). Alternatively: UDP-N-acetylmuramate + NADP+ <=> UDP-N-acetyl-3-(1-carboxyvinyl)-D-glucosamine + NADPH + H+ (R03192, EC 1.3.1.98). Catalysed by UDP-N-acetylmuramate dehydrogenase: murB.

## UDP-MurNAc biosynthesis, anhMurNAc => UDP-MurNAc (module M00996, complete in this genome)
Step 1: 1,6-Anhydro-N-acetyl-beta-muramate => N-Acetylmuramic acid 6-phosphate. ATP + 1,6-Anhydro-N-acetyl-beta-muramate + H2O <=> ADP + N-Acetylmuramic acid 6-phosphate (R12755, EC 2.7.1.170). Catalysed by anhydro-N-acetylmuramic acid kinase: anmK (BPTD_2926).
Step 2: N-Acetylmuramic acid 6-phosphate => N-Acetylmuramate. N-Acetylmuramic acid 6-phosphate + H2O <=> N-Acetylmuramate + Orthophosphate (R11785, EC 3.1.3.105). Catalysed by N-acetyl-D-muramate 6-phosphate phosphatase: BPTD_0937.
Step 3: N-Acetylmuramate => N-Acetylmuramic acid alpha-1-phosphate. N-Acetylmuramate + ATP <=> N-Acetylmuramic acid alpha-1-phosphate + ADP (R11024, EC 2.7.1.221). Catalysed by N-acetylmuramate 1-kinase: BPTD_3285.
Step 4: N-Acetylmuramic acid alpha-1-phosphate => UDP-N-acetylmuramate. N-Acetylmuramic acid alpha-1-phosphate + UTP <=> UDP-N-acetylmuramate + Diphosphate (R11025, EC 2.7.7.99). Catalysed by N-acetyl-alpha-D-muramate 1-phosphate uridylyltransferase: BPTD_3284.

## UDP-Glc biosynthesis, Glc => UDP-Glc (module M00549, partly present)
Step 1: alpha-D-Glucose => alpha-D-Glucose 6-phosphate. Reaction R01786 or R02189. No gene is listed for this step.
Step 2: alpha-D-Glucose 6-phosphate <=> D-Glucose 1-phosphate. D-Glucose 1-phosphate <=> alpha-D-Glucose 6-phosphate (R00959, EC 5.4.2.2). Catalysed by phosphomannomutase / phosphoglucomutase: pgm (BPTD_1940), pgm (BPTD_3103).
Step 3: D-Glucose 1-phosphate <=> UDP-glucose. UTP + D-Glucose 1-phosphate <=> Diphosphate + UDP-glucose (R00289, EC 2.7.7.9). Catalysed by UTP--glucose-1-phosphate uridylyltransferase: BPTD_3356.

## Further reactions
- UDP-glucose => UDP-glucuronate. UDP-glucose + H2O + 2 NAD+ <=> UDP-glucuronate + 2 NADH + 2 H+ (R00286, EC 1.1.1.22). Catalysed by UDPglucose 6-dehydrogenase: rkpK (BPTD_3673).
- D-Mannose 6-phosphate <=> D-Mannose 1-phosphate (R01818, EC 5.4.2.8). Catalysed by phosphomannomutase / phosphoglucomutase: pgm.
- UDP-N-acetyl-alpha-D-glucosamine <=> UDP-N-acetyl-D-galactosamine (R00418, EC 5.1.3.7). Catalysed by UDP-N-acetylglucosamine/UDP-N-acetyl-alpha-D-glucosaminouronate 4-epimerase: wbpP (BPTD_1610), BPTD_3111.
- N-Acetyl-D-glucosamine => N-Acetyl-alpha-D-glucosamine 1-phosphate. N-Acetyl-D-glucosamine + ATP <=> N-Acetyl-alpha-D-glucosamine 1-phosphate + ADP (R08968, EC 2.7.1.162, 2.7.1.-). Catalysed by N-acetylmuramate 1-kinase: BPTD_3285.
- Chitobiose => N-Acetyl-D-glucosamine. Chitobiose + H2O <=> 2 N-Acetyl-D-glucosamine (R00022, EC 3.2.1.52). Catalysed by beta-N-acetylhexosaminidase: nagZ (BPTD_2047).
- alpha-D-Glucose 6-phosphate <=> beta-D-Fructose 6-phosphate (R02740, EC 5.3.1.9). Catalysed by glucose-6-phosphate isomerase: pgi (BPTD_1941), pgi (BPTD_3104).
- alpha-D-Glucose 6-phosphate <=> D-Fructose 6-phosphate (R13199, EC 5.3.1.9). Catalysed by glucose-6-phosphate isomerase: pgi.
- D-Mannose => D-Mannose 6-phosphate. Protein N(pi)-phospho-L-histidine + D-Mannose <=> Protein histidine + D-Mannose 6-phosphate (R02630, EC 2.7.1.191). Catalysed by mannose PTS system EIIA component: BPTD_1482.

## Modules complete in this genome
- UDP-GlcNAc biosynthesis, prokaryotes, Fru-6P => UDP-GlcNAc (M00909)
- UDP-MurNAc biosynthesis, Fru-6P => UDP-MurNAc (M00995)
- UDP-MurNAc biosynthesis, anhMurNAc => UDP-MurNAc (M00996)
